One subsystem of EMBL GEMs Micromonospora aurantiaca ATCC 27029, a genome-scale metabolic model of Micromonospora aurantiaca ATCC 27029: 10 reactions and 5 genes.
The model file names no subsystems; reactions are grouped by the subsystem or pathway that their identifiers have in BiGG, VMH, KEGG or MetaCyc, so a group may be only a fragment of its pathway.

1. Murein D,D-carboxypeptidase (murein5p3p) (periplasm), EC 3.4.16.4
   H2O + Two linked disacharide pentapeptide and tripeptide murein units (uncrosslinked, middle of chain) -> D-Alanine + Two linked disacharide tetrapeptide and tripeptide murein units (uncrosslinked, middle of chain)  (periplasm)
   Genes: WP_013284339.1

2. Murein polymerizing transglycosylase
   2 Undecaprenyl-diphospho-N-acetylmuramoyl-(N-acetylglucosamine)-L-ala-D-glu-meso-2,6-diaminopimeloyl-D-ala-D-ala [cytosol] -> 2 H+ [cytosol] + 2 Undecaprenyl diphosphate [cytosol] + Two linked disacharide pentapeptide murein units (uncrosslinked, middle of chain) [periplasm]
   Genes: WP_013283308.1 or WP_013289027.1 or WP_013289361.1 or (WP_013289027.1 and WP_013289370.1)

3. Murein crosslinking transpeptidase 1A:(A2pm->D-ala) (periplasm)
   Two linked disacharide pentapeptide murein units (uncrosslinked, middle of chain) -> D-Alanine + Two disacharide linked murein units, pentapeptide crosslinked tetrapeptide (A2pm->D-ala) (middle of chain)  (periplasm)
   Genes: WP_013283308.1 or WP_013289027.1

4. Murein D,D-carboxypeptidase (murein5px4p) (periplasm), EC 3.4.16.4
   H2O + Two disacharide linked murein units, pentapeptide crosslinked tetrapeptide (A2pm->D-ala) (middle of chain) -> D-Alanine + Two disacharide linked murein units, tetrapeptide corsslinked tetrapeptide (A2pm->D-ala) (middle of chain)  (periplasm)
   Genes: WP_013284339.1

5. Murein crosslinking transpeptidase 1B:(A2pm->A2pm) (periplasm)
   Two linked disacharide pentapeptide murein units (uncrosslinked, middle of chain) -> D-Alanyl-D-alanine + Two disacharide linked murein units, pentapeptide corsslinked tripeptide (A2pm->A2pm) (middle of chain)  (periplasm)
   Genes: WP_013283308.1 or WP_013289027.1

6. Murein D,D-carboxypeptidase (murein5p5p) (periplasm), EC 3.4.16.4
   H2O + Two linked disacharide pentapeptide murein units (uncrosslinked, middle of chain) -> D-Alanine + Two linked disacharide pentapeptide and tetrapeptide murein units (uncrosslinked, middle of chain)  (periplasm)
   Genes: WP_013284339.1

7. Murein D,D-carboxypeptidase (murein5p4p) (periplasm), EC 3.4.16.4
   H2O + Two linked disacharide pentapeptide and tetrapeptide murein units (uncrosslinked, middle of chain) -> D-Alanine + Two linked disacharide tetrapeptide murein units (uncrosslinked, middle of chain)  (periplasm)
   Genes: WP_013284339.1

8. Murein polymerizing transglycosylase 2 (three linked units)
   Undecaprenyl-diphospho-N-acetylmuramoyl-(N-acetylglucosamine)-L-ala-D-glu-meso-2,6-diaminopimeloyl-D-ala-D-ala [cytosol] + Two linked disacharide pentapeptide murein units (uncrosslinked, middle of chain) [periplasm] -> H+ [cytosol] + Undecaprenyl diphosphate [cytosol] + Three linked disacharide pentapeptide murein units (uncrosslinked, middle of chain) [periplasm]
   Genes: WP_013289027.1 or (WP_013289027.1 and WP_013289370.1)

9. Murein crosslinking transpeptidase 1A:(A2pm->D-ala) (periplasm)
   Three linked disacharide pentapeptide murein units (uncrosslinked, middle of chain) -> 2 D-Alanine + Three disacharide linked murein units (pentapeptide crosslinked tetrapeptide (A2pm->D-ala) tetrapeptide corsslinked tetrapeptide (A2pm->D-ala)) (middle of chain)  (periplasm)
   Genes: WP_013283308.1 or WP_013289027.1

10. Murein D,D-carboxypeptidase (murein5px4px4p) (periplasm), EC 3.4.16.4
   H2O + Three disacharide linked murein units (pentapeptide crosslinked tetrapeptide (A2pm->D-ala) tetrapeptide corsslinked tetrapeptide (A2pm->D-ala)) (middle of chain) -> D-Alanine + Three disacharide linked murein units (tetrapeptide crosslinked tetrapeptide (A2pm->D-ala) & tetrapeptide corsslinked tetrapeptide (A2pm->D-ala)) (middle of chain)  (periplasm)
   Genes: WP_013284339.1

Genes: WP_013283308.1, WP_013289027.1, WP_013284339.1, WP_013289361.1, WP_013289370.1

Subsystem: Murein Biosynthesis